Anaplerotic Reactions in an organism or community that the file does not name
Subsystem of AA3 (Toepfer-Lab/C7-maize-syncom), a genome-scale metabolic model of an organism or community that the file does not name. It holds 4 reactions and 4 genes.
The model file names no subsystems; reactions are grouped by the subsystem or pathway that their identifiers have in BiGG, VMH, KEGG or MetaCyc, so a group may be only a fragment of its pathway.

1. Inorganic diphosphatase (PPA), EC 3.6.1.1
   H2O + Diphosphate → H+ + 2 Phosphate  (cytosol)
   Genes: WP_079237887.1 or WP_079238229.1

2. Inorganic triphosphatase (PPA2), EC 3.6.1.25
   H2O + Inorganic triphosphate → H+ + Phosphate + Diphosphate  (cytosol)
   Genes: WP_079237887.1

3. Phosphoenolpyruvate carboxylase (PPC), EC 4.1.1.31
   CO2 + H2O + Phosphoenolpyruvate → H+ + Oxaloacetate + Phosphate  (cytosol)
   Genes: WP_079235847.1

4. Phosphoenolpyruvate carboxykinase (PPCK), EC 4.1.1.49
   ATP + Oxaloacetate → ADP + CO2 + Phosphoenolpyruvate  (cytosol)
   Genes: WP_079237071.1